# Metabolic pathways - Actinoplanes sp. L3-i22 (part 10 of 10)
KEGG pathway actl01100
Organism: Actinoplanes sp. L3-i22 (Prokaryotes > Bacteria > Actinomycetota > Actinoplanes)
Derived from the reference map by orthology, which does not show that the pathway is active here.
Only part of this genome's gene assignments is listed here.

Further reactions
  Mannitol <=> D-Mannitol 1-phosphate. Protein N(pi)-phospho-L-histidine + Mannitol <=> Protein histidine + D-Mannitol 1-phosphate (R02704, EC 2.7.1.197). Catalysed by mannitol PTS system EIIA component: L3i22_086330; mannitol PTS system EIICBA or EIICB component: L3i22_086350.
  beta-D-Fructose 6-phosphate <=> alpha-D-Glucose 6-phosphate. alpha-D-Glucose 6-phosphate <=> beta-D-Fructose 6-phosphate (R02740, EC 5.3.1.9). Catalysed by glucose-6-phosphate isomerase: pgi; glucose/mannose-6-phosphate isomerase: L3i22_009210.
  2-Deoxy-D-ribose 5-phosphate <=> D-Glyceraldehyde 3-phosphate. 2-Deoxy-D-ribose 5-phosphate <=> D-Glyceraldehyde 3-phosphate + Acetaldehyde (R01066, EC 4.1.2.4). Catalysed by deoxyribose-phosphate aldolase: deoC (L3i22_004640), L3i22_100890.
  2-Deoxy-D-ribose 5-phosphate <=> Deoxyribose. 2-Deoxy-D-ribose 5-phosphate + ADP <=> Deoxyribose + ATP (R02750, EC 2.7.1.15). Catalysed by ribokinase: rbsK.
  3-Oxoacyl-[acyl-carrier protein] <=> (3R)-3-Hydroxyacyl-[acyl-carrier protein]. (3R)-3-Hydroxyacyl-[acyl-carrier protein] + NADP+ <=> 3-Oxoacyl-[acyl-carrier protein] + NADPH + H+ (R02767, EC 1.1.1.100). Catalysed by 3-oxoacyl-[acyl-carrier protein] reductase: L3i22_018570, fabG, L3i22_026420, L3i22_042180, L3i22_051760, L3i22_056620, L3i22_063640, L3i22_072040, L3i22_093530, L3i22_098330, L3i22_101630.
  UDP-N-acetylmuramoyl-L-alanyl-gamma-D-glutamyl-L-lysine <=> UDPMurNAc(oyl-L-Ala-D-gamma-Glu-L-Lys-D-Ala-D-Ala). ATP + UDP-N-acetylmuramoyl-L-alanyl-gamma-D-glutamyl-L-lysine + D-Alanyl-D-alanine <=> ADP + Orthophosphate + UDPMurNAc(oyl-L-Ala-D-gamma-Glu-L-Lys-D-Ala-D-Ala) (R04573, EC 6.3.2.10). Catalysed by UDP-N-acetylmuramoyl-tripeptide--D-alanyl-D-alanine ligase: murF.
  UDPMurNAc(oyl-L-Ala-D-gamma-Glu-L-Lys-D-Ala-D-Ala) <=> MurAc(oyl-L-Ala-D-gamma-Glu-L-Lys-D-Ala-D-Ala)-diphospho-undecaprenol. UDPMurNAc(oyl-L-Ala-D-gamma-Glu-L-Lys-D-Ala-D-Ala) + di-trans,poly-cis-Undecaprenyl phosphate <=> UMP + MurAc(oyl-L-Ala-D-gamma-Glu-L-Lys-D-Ala-D-Ala)-diphospho-undecaprenol (R05629, EC 2.7.8.13). Catalysed by phospho-N-acetylmuramoyl-pentapeptide-transferase: mraY.
  MurAc(oyl-L-Ala-D-gamma-Glu-L-Lys-D-Ala-D-Ala)-diphospho-undecaprenol <=> Undecaprenyl-diphospho-N-acetylmuramoyl-(N-acetylglucosamine)-L-alanyl-gamma-D-glutamyl-L-lysyl-D-alanyl-D-alanine. MurAc(oyl-L-Ala-D-gamma-Glu-L-Lys-D-Ala-D-Ala)-diphospho-undecaprenol + UDP-N-acetyl-alpha-D-glucosamine <=> Undecaprenyl-diphospho-N-acetylmuramoyl-(N-acetylglucosamine)-L-alanyl-gamma-D-glutamyl-L-lysyl-D-alanyl-D-alanine + UDP (R05662, EC 2.4.1.227). Catalysed by UDP-N-acetylglucosamine--N-acetylmuramyl-(pentapeptide) pyrophosphoryl-undecaprenol N-acetylglucosamine transferase: murG.
  Undecaprenyl-diphospho-N-acetylmuramoyl-(N-acetylglucosamine)-L-alanyl-gamma-D-glutamyl-L-lysyl-D-alanyl-D-alanine <=> Undecaprenyl-diphospho-N-acetylmuramoyl-(N-acetylglucosamine)-L-alanyl-D-isoglutaminyl-L-lysyl-D-alanyl-D-alanine. ATP + Undecaprenyl-diphospho-N-acetylmuramoyl-(N-acetylglucosamine)-L-alanyl-gamma-D-glutamyl-L-lysyl-D-alanyl-D-alanine + Ammonia <=> ADP + Orthophosphate + Undecaprenyl-diphospho-N-acetylmuramoyl-(N-acetylglucosamine)-L-alanyl-D-isoglutaminyl-L-lysyl-D-alanyl-D-alanine (R05030, EC 6.3.5.13). Catalysed by lipid II isoglutaminyl synthase (glutamine-hydrolysing): L3i22_017010; lipid II isoglutaminyl synthase (glutamine-hydrolysing): L3i22_017020.
  XTP <=> Xanthosine 5'-phosphate. XTP + H2O <=> Xanthosine 5'-phosphate + Diphosphate (R02720, EC 3.6.1.66). Catalysed by XTP/dITP diphosphohydrolase: L3i22_010250.
  Pantetheine <=> Pantetheine 4'-phosphate. ATP + Pantetheine <=> ADP + Pantetheine 4'-phosphate (R02971, EC 2.7.1.33). Catalysed by type III pantothenate kinase: coaX.
  UDP-N-acetylmuramoyl-L-alanine <=> UDP-N-acetylmuramate. ATP + UDP-N-acetylmuramate + L-Alanine <=> ADP + Orthophosphate + UDP-N-acetylmuramoyl-L-alanine (R03193, EC 6.3.2.8). Catalysed by UDP-N-acetylmuramate--alanine ligase: murC (L3i22_017140).
  O-Acetyl-L-homoserine <=> L-Cystathionine. O-Acetyl-L-homoserine + L-Cysteine <=> L-Cystathionine + Acetate (R03217, EC 2.5.1.48). Catalysed by cystathionine gamma-synthase: L3i22_008220.
  4-Trimethylammoniobutanal <=> 4-Trimethylammoniobutanoate. 4-Trimethylammoniobutanal + NAD+ + H2O <=> 4-Trimethylammoniobutanoate + NADH + H+ (R03283, EC 1.2.1.3). Catalysed by aldehyde dehydrogenase (NAD+): L3i22_039750, L3i22_044400, dhaS, L3i22_100020, L3i22_100900.
  2-Carboxy-2,5-dihydro-5-oxofuran-2-acetate <=> 3-Carboxy-cis,cis-muconate (R03307, EC 5.5.1.2). Catalysed by 3-carboxy-cis,cis-muconate cycloisomerase: pcaB (L3i22_025750).
  3-Carboxy-cis,cis-muconate <=> 3,4-Dihydroxybenzoate. 3,4-Dihydroxybenzoate + Oxygen <=> 3-Carboxy-cis,cis-muconate (R01631, EC 1.13.11.3). Catalysed by protocatechuate 3,4-dioxygenase, alpha subunit: pcaG (L3i22_025740); protocatechuate 3,4-dioxygenase, beta subunit: pcaH (L3i22_025730).
  2-Carboxy-2,5-dihydro-5-oxofuran-2-acetate <=> 2-Oxo-2,3-dihydrofuran-5-acetate. 2-Carboxy-2,5-dihydro-5-oxofuran-2-acetate <=> 2-Oxo-2,3-dihydrofuran-5-acetate + CO2 (R03470, EC 4.1.1.44). Catalysed by 4-carboxymuconolactone decarboxylase: pcaC (L3i22_020850), L3i22_039400, L3i22_074670, L3i22_077670; 3-oxoadipate enol-lactonase / 4-carboxymuconolactone decarboxylase: L3i22_025760.
  2',3'-Cyclic AMP <=> 3'-AMP. 2',3'-Cyclic AMP + H2O <=> 3'-AMP (R03537, EC 3.1.4.16). Catalysed by 2',3'-cyclic-nucleotide 2'-phosphodiesterase / 3'-nucleotidase: L3i22_014390.
  3'-AMP <=> Adenosine. 3'-AMP + H2O <=> Adenosine + Orthophosphate (R01562, EC 3.1.3.6). Catalysed by 2',3'-cyclic-nucleotide 2'-phosphodiesterase / 3'-nucleotidase: L3i22_014390; 5'/3'-nucleotidase: surE.
  2',3'-Cyclic UMP <=> 3'-UMP. 2',3'-Cyclic UMP + H2O <=> 3'-UMP (R03538, EC 3.1.4.16). Catalysed by 2',3'-cyclic-nucleotide 2'-phosphodiesterase / 3'-nucleotidase: L3i22_014390.
  3'-UMP <=> Uridine. 3'-UMP + H2O <=> Uridine + Orthophosphate (R01877, EC 3.1.3.6). Catalysed by 2',3'-cyclic-nucleotide 2'-phosphodiesterase / 3'-nucleotidase: L3i22_014390; 5'/3'-nucleotidase: surE.
  Carbamate <=> Carbamoyl phosphate. ATP + Carbamate <=> ADP + Carbamoyl phosphate (R01395, EC 2.7.2.2, 6.3.5.5). Catalysed by carbamate kinase: arcC-2; carbamoyl-phosphate synthase large subunit: carB; carbamoyl-phosphate synthase small subunit: carA.
  L-Selenocysteine <=> L-Alanine + Hydrogen selenide. L-Selenocysteine + Reduced acceptor <=> Hydrogen selenide + L-Alanine + Acceptor (R03599, EC 4.4.1.16). Catalysed by cysteine desulfurase / selenocysteine lyase: csd (L3i22_018350), L3i22_041600, L3i22_070780, L3i22_081830.
  2-Dehydro-3-deoxy-L-fuconate <=> L-Fuconate. L-Fuconate <=> 2-Dehydro-3-deoxy-L-fuconate + H2O (R03688, EC 4.2.1.68). Catalysed by L-fuconate dehydratase: L3i22_042780, L3i22_053560.
  Aminoacetone <=> Methylglyoxal. Aminoacetone + H2O + Oxygen <=> Methylglyoxal + Ammonia + Hydrogen peroxide (R02529, EC 1.4.3.21). Catalysed by primary-amine oxidase: L3i22_036060, L3i22_037120, tynA.
  Phylloquinone <=> Phylloquinol. Phylloquinone + NADH + H+ <=> Phylloquinol + NAD+ (R03816, EC 1.6.5.2). Catalysed by NAD(P)H dehydrogenase (quinone): wrbA; NAD(P)H dehydrogenase (quinone): L3i22_020020, L3i22_027310, L3i22_091780.
  Glutaminyl-tRNA <=> L-Glutamyl-tRNA(Gln). Glutaminyl-tRNA + L-Glutamate + Orthophosphate + ADP <=> L-Glutamyl-tRNA(Gln) + L-Glutamine + ATP + H2O (R03905, EC 6.3.5.7). Catalysed by aspartyl-tRNA(Asn)/glutamyl-tRNA(Gln) amidotransferase subunit A: gatA (L3i22_097130); aspartyl-tRNA(Asn)/glutamyl-tRNA(Gln) amidotransferase subunit B: gatB (L3i22_097110); aspartyl-tRNA(Asn)/glutamyl-tRNA(Gln) amidotransferase subunit C: gatC (L3i22_097140).
  2',3'-Cyclic CMP <=> 3'-CMP. 2',3'-Cyclic CMP + H2O <=> 3'-CMP (R03929, EC 3.1.4.16). Catalysed by 2',3'-cyclic-nucleotide 2'-phosphodiesterase / 3'-nucleotidase: L3i22_014390.
  3'-CMP <=> Cytidine. 3'-CMP + H2O <=> Cytidine + Orthophosphate (R02370, EC 3.1.3.6). Catalysed by 2',3'-cyclic-nucleotide 2'-phosphodiesterase / 3'-nucleotidase: L3i22_014390; 5'/3'-nucleotidase: surE.
  3-Hydroxyisovaleryl-CoA <=> 3-Methylcrotonyl-CoA. 3-Hydroxyisovaleryl-CoA <=> 3-Methylcrotonyl-CoA + H2O (R04137, EC 4.2.1.17). Catalysed by enoyl-CoA hydratase: L3i22_097270; 3-hydroxyacyl-CoA dehydrogenase / enoyl-CoA hydratase / 3-hydroxybutyryl-CoA epimerase: L3i22_022170, L3i22_027370.
  Globoside <=> alpha-D-Galactosyl-(1->4)-beta-D-galactosyl-(1->4)-beta-D-glucosyl-(1<->1)-ceramide. alpha-D-Galactosyl-(1->4)-beta-D-galactosyl-(1->4)-beta-D-glucosyl-(1<->1)-ceramide + N-Acetyl-D-galactosamine <=> Globoside + H2O (R04184, EC 3.2.1.52). Catalysed by hexosaminidase: L3i22_011280, L3i22_046860, L3i22_087840, L3i22_104600.
  alpha-D-Galactosyl-(1->4)-beta-D-galactosyl-(1->4)-beta-D-glucosyl-(1<->1)-ceramide <=> Lactosylceramide. alpha-D-Galactosyl-(1->4)-beta-D-galactosyl-(1->4)-beta-D-glucosyl-(1<->1)-ceramide + H2O <=> D-Galactose + Lactosylceramide (R03618, EC 3.2.1.22). Catalysed by alpha-galactosidase: L3i22_070600; alpha-galactosidase: galA, L3i22_073040.
  (2S,3S)-3-Hydroxy-2-methylbutanoyl-CoA <=> 2-Methylacetoacetyl-CoA. (2S,3S)-3-Hydroxy-2-methylbutanoyl-CoA + NAD+ <=> 2-Methylacetoacetyl-CoA + NADH + H+ (R04203, EC 1.1.1.35). Catalysed by 3-hydroxyacyl-CoA dehydrogenase / enoyl-CoA hydratase / 3-hydroxybutyryl-CoA epimerase: L3i22_022170, L3i22_027370.
  (2S,3S)-3-Hydroxy-2-methylbutanoyl-CoA <=> 2-Methylbut-2-enoyl-CoA. (2S,3S)-3-Hydroxy-2-methylbutanoyl-CoA <=> 2-Methylbut-2-enoyl-CoA + H2O (R04204, EC 4.2.1.17). Catalysed by enoyl-CoA hydratase: L3i22_097270; 3-hydroxyacyl-CoA dehydrogenase / enoyl-CoA hydratase / 3-hydroxybutyryl-CoA epimerase: L3i22_022170, L3i22_027370.
  2-Methylbut-2-enoyl-CoA <=> (S)-2-Methylbutanoyl-CoA. (S)-2-Methylbutanoyl-CoA + Acceptor <=> 2-Methylbut-2-enoyl-CoA + Reduced acceptor (R03172, EC 1.3.8.5, 1.3.8.7). Catalysed by acyl-CoA dehydrogenase: acd; short-chain 2-methylacyl-CoA dehydrogenase: L3i22_000280, L3i22_023480.
  (1E)-4-Oxobut-1-ene-1,2,4-tricarboxylate <=> (1E,3E)-4-Hydroxybuta-1,3-diene-1,2,4-tricarboxylate (R07839, EC 5.3.2.8). Catalysed by 4-oxalomesaconate tautomerase: L3i22_074690, L3i22_080320.
  4-Hydroxyphenylethanol <=> 4-Hydroxyphenylacetaldehyde. 4-Hydroxyphenylethanol + NAD+ <=> 4-Hydroxyphenylacetaldehyde + NADH + H+ (R04304, EC 1.1.1.90). Catalysed by aryl-alcohol dehydrogenase: L3i22_082480.
  O-1-Alk-1-enyl-2-acyl-sn-glycero-3-phosphoethanolamine <=> 1-Alkenyl-2-acylglycerol. O-1-Alk-1-enyl-2-acyl-sn-glycero-3-phosphoethanolamine + H2O <=> 1-Alkenyl-2-acylglycerol + Ethanolamine phosphate (R07381, EC 3.1.4.3). Catalysed by phospholipase C: L3i22_081540.
  4-Carboxy-4-hydroxy-2-oxoadipate <=> (1E)-4-Oxobut-1-ene-1,2,4-tricarboxylate. 4-Carboxy-4-hydroxy-2-oxoadipate <=> (1E)-4-Oxobut-1-ene-1,2,4-tricarboxylate + H2O (R04478, EC 4.2.1.83). Catalysed by 4-oxalomesaconate hydratase: L3i22_080300.
  N-Acetyl-D-galactosaminyl-(N-acetylneuraminyl)-D-galactosyl-D-glucosylceramide <=> GM3. N-Acetyl-D-galactosaminyl-(N-acetylneuraminyl)-D-galactosyl-D-glucosylceramide + H2O <=> GM3 + N-Acetyl-D-galactosamine (R04586, EC 3.2.1.52). Catalysed by hexosaminidase: L3i22_011280, L3i22_046860, L3i22_087840, L3i22_104600.
  Cortolone <=> Tetrahydrocortisone. Cortolone + NAD+ <=> Tetrahydrocortisone + NADH + H+ (R04831, EC 1.1.1.53). Catalysed by 3alpha(or 20beta)-hydroxysteroid dehydrogenase: L3i22_023550, fabG3 (L3i22_083970).
  Cortol <=> Urocortisol. Cortol + NAD+ <=> Urocortisol + NADH + H+ (R04834, EC 1.1.1.53). Catalysed by 3alpha(or 20beta)-hydroxysteroid dehydrogenase: L3i22_023550, fabG3.
  Pregnanediol <=> Pregnanolone. Pregnanediol + NAD+ <=> Pregnanolone + NADH + H+ (R04847, EC 1.1.1.53). Catalysed by 3alpha(or 20beta)-hydroxysteroid dehydrogenase: L3i22_023550, fabG3.
  3-(3-Hydroxyphenyl)propanoic acid <=> 3-(2,3-Dihydroxyphenyl)propanoate. 3-(3-Hydroxyphenyl)propanoic acid + Oxygen + NADH + H+ <=> 3-(2,3-Dihydroxyphenyl)propanoate + H2O + NAD+ (R06786, EC 1.14.13.127). Catalysed by 3-(3-hydroxy-phenyl)propionate hydroxylase: mhpA.
  Phenylpropanoate <=> cis-3-(Carboxy-ethyl)-3,5-cyclo-hexadiene-1,2-diol. Phenylpropanoate + Oxygen + NADH + H+ <=> cis-3-(Carboxy-ethyl)-3,5-cyclo-hexadiene-1,2-diol + NAD+ (R06782, EC 1.14.12.19). Catalysed by 3-phenylpropionate/trans-cinnamate dioxygenase ferredoxin reductase component: L3i22_048050, L3i22_057490.
  5-Hydroxyindoleacetaldehyde <=> 5-Hydroxyindoleacetate. 5-Hydroxyindoleacetaldehyde + NAD+ + H2O <=> 5-Hydroxyindoleacetate + H+ + NADH (R04903, EC 1.2.1.3). Catalysed by aldehyde dehydrogenase (NAD+): L3i22_039750, L3i22_044400, dhaS, L3i22_100020, L3i22_100900.
  Se-Methyl-L-selenocysteine <=> Methaneselenol. Se-Methyl-L-selenocysteine + H2O <=> Pyruvate + Ammonia + Methaneselenol (R09366, EC 4.4.1.1). Catalysed by cystathionine gamma-lyase: cysA.
  L-Selenocysteine <=> L-Selenocystathionine. O-Phosphorylhomoserine + L-Selenocysteine <=> L-Selenocystathionine + Orthophosphate (R04944, EC 2.5.1.48). Catalysed by cystathionine gamma-synthase: L3i22_008220.
  L-Selenocystathionine <=> Selenohomocysteine. L-Selenocystathionine + H2O <=> Selenohomocysteine + Ammonia + Pyruvate (R04941, EC 4.4.1.13). Catalysed by cysteine-S-conjugate beta-lyase: L3i22_036110.
  Selenohomocysteine <=> L-Selenomethionine. Selenohomocysteine + 5-Methyltetrahydropteroyltri-L-glutamate <=> L-Selenomethionine + Tetrahydropteroyltri-L-glutamate (R09365, EC 2.1.1.13, 2.1.1.14). Catalysed by 5-methyltetrahydrofolate--homocysteine methyltransferase: metH; 5-methyltetrahydropteroyltriglutamate--homocysteine methyltransferase: metE.
  L-Selenomethionine <=> Methaneselenol. L-Selenomethionine + H2O <=> Methaneselenol + Ammonia + 2-Oxobutanoate (R04770, EC 4.4.1.1, 4.4.1.11). Catalysed by cystathionine gamma-lyase: cysA; methionine-gamma-lyase: L3i22_008960.
  L-Selenomethionine <=> Selenomethionyl-tRNA(Met). ATP + L-Selenomethionine + tRNA(Met) <=> AMP + Diphosphate + Selenomethionyl-tRNA(Met) (R04773, EC 6.1.1.10). Catalysed by methionyl-tRNA synthetase: metG (L3i22_059620), metG (L3i22_101320).
  L-Selenocysteine <=> L-Selenocystathionine. O-Succinyl-L-homoserine + L-Selenocysteine <=> L-Selenocystathionine + Succinate (R04946, EC 2.5.1.48). Catalysed by cystathionine gamma-synthase: L3i22_008220.
  GA2 <=> Lactosylceramide. GA2 + H2O <=> Lactosylceramide + N-Acetyl-D-galactosamine (R03492, EC 3.2.1.52). Catalysed by hexosaminidase: L3i22_011280, L3i22_046860, L3i22_087840, L3i22_104600.
  2',3'-Cyclic GMP <=> Guanosine 3'-phosphate. 2',3'-Cyclic GMP + H2O <=> Guanosine 3'-phosphate (R05135, EC 3.1.4.16). Catalysed by 2',3'-cyclic-nucleotide 2'-phosphodiesterase / 3'-nucleotidase: L3i22_014390.
  Guanosine 3'-phosphate <=> Guanosine. Guanosine 3'-phosphate + H2O <=> Guanosine + Orthophosphate (R02148, EC 3.1.3.6). Catalysed by 2',3'-cyclic-nucleotide 2'-phosphodiesterase / 3'-nucleotidase: L3i22_014390; 5'/3'-nucleotidase: surE.
  trans-3-Chloroacrylic acid <=> trans-3-Chloroallyl aldehyde. trans-3-Chloroallyl aldehyde + H2O <=> trans-3-Chloroacrylic acid + 2 H+ (R05237, EC 1.2.1.3). Catalysed by aldehyde dehydrogenase (NAD+): L3i22_039750, L3i22_044400, dhaS, L3i22_100020, L3i22_100900.
  trans-3-Chloroallyl aldehyde <=> trans-3-Chloro-2-propene-1-ol. trans-3-Chloro-2-propene-1-ol + NAD+ <=> trans-3-Chloroallyl aldehyde + NADH + H+ (R05233, EC 1.1.1.1). Catalysed by S-(hydroxymethyl)glutathione dehydrogenase / alcohol dehydrogenase: L3i22_058050, L3i22_083940, L3i22_100010; acetaldehyde dehydrogenase / alcohol dehydrogenase: adhE; alcohol dehydrogenase, propanol-preferring: L3i22_084060.
  cis-3-Chloroacrylic acid <=> cis-3-Chloroallyl aldehyde. cis-3-Chloroallyl aldehyde + H2O <=> cis-3-Chloroacrylic acid + 2 H+ (R05238, EC 1.2.1.3). Catalysed by aldehyde dehydrogenase (NAD+): L3i22_039750, L3i22_044400, dhaS, L3i22_100020, L3i22_100900.
  cis-3-Chloroallyl aldehyde <=> cis-3-Chloro-2-propene-1-ol. cis-3-Chloro-2-propene-1-ol + NAD+ <=> cis-3-Chloroallyl aldehyde + NADH + H+ (R05234, EC 1.1.1.1). Catalysed by S-(hydroxymethyl)glutathione dehydrogenase / alcohol dehydrogenase: L3i22_058050, L3i22_083940, L3i22_100010; acetaldehyde dehydrogenase / alcohol dehydrogenase: adhE; alcohol dehydrogenase, propanol-preferring: L3i22_084060.
  Chloroacetic acid <=> Chloroacetaldehyde. Chloroacetaldehyde + NAD+ + H2O <=> Chloroacetic acid + NADH + H+ (R05286, EC 1.2.1.3). Catalysed by aldehyde dehydrogenase (NAD+): L3i22_039750, L3i22_044400, dhaS, L3i22_100020, L3i22_100900.
  Adipate semialdehyde <=> Adipate. Adipate semialdehyde + NADP+ + H2O <=> Adipate + NADPH + H+ (R05099, EC 1.2.1.4). Catalysed by NADP-dependent aldehyde dehydrogenase: L3i22_052280.
  2-Chloromaleylacetate <=> 2-Maleylacetate. 2-Chloromaleylacetate + NADH <=> 2-Maleylacetate + NAD+ + Cl- (R05355, EC 1.3.1.32). Catalysed by maleylacetate reductase: L3i22_033050.
  cis-2-Chloro-4-carboxymethylenebut-2-en-1,4-olide <=> 2-Chloromaleylacetate. cis-2-Chloro-4-carboxymethylenebut-2-en-1,4-olide + H2O <=> 2-Chloromaleylacetate (R05511, EC 3.1.1.45). Catalysed by carboxymethylenebutenolidase: L3i22_054670, L3i22_104940.
  4-Chlorophenol <=> 4-Chlorocatechol. 4-Chlorophenol + Oxygen + NADPH + H+ <=> 4-Chlorocatechol + NADP+ + H2O (R05441, EC 1.14.13.20). Catalysed by 2,4-dichlorophenol 6-monooxygenase: L3i22_033060.
  Biuret <=> Urea-1-carboxylate. Biuret + H2O <=> Urea-1-carboxylate + Ammonia (R05563, EC 3.5.1.84). Catalysed by biuret amidohydrolase: L3i22_012290.
  Cobalt-precorrin 3 <=> Cobalt-precorrin 4. Cobalt-precorrin 3 + S-Adenosyl-L-methionine <=> Cobalt-precorrin 4 + S-Adenosyl-L-homocysteine (R05809, EC 2.1.1.131). Catalysed by precorrin-2 C20-methyltransferase / precorrin-3B C17-methyltransferase: cobI.
  L-Allothreonine <=> Glycine. L-Allothreonine <=> Glycine + Acetaldehyde (R06171, EC 4.1.2.48). Catalysed by threonine aldolase: L3i22_016410, L3i22_046480.
  4-Fluoromuconolactone <=> 2-Maleylacetate. 4-Fluoromuconolactone + H2O <=> 2-Maleylacetate + Hydrofluoric acid (R08121, EC 3.1.1.45). Catalysed by carboxymethylenebutenolidase: L3i22_054670, L3i22_104940.
  7,9,12-Decaketide intermediate 4 <=> 7,9,12-Decaketide intermediate 5. 7,9,12-Decaketide intermediate 4 + NADPH + H+ <=> 7,9,12-Decaketide intermediate 5 + NADP+ (R09264, EC 1.1.1.-). Catalysed by ketoreductase: actIII.
  1D-chiro-Inositol <=> 1-Keto-D-chiro-inositol. 1D-chiro-Inositol + NAD+ <=> 1-Keto-D-chiro-inositol + NADH + H+ (R09951, EC 1.1.1.369). Catalysed by myo-inositol 2-dehydrogenase / D-chiro-inositol 1-dehydrogenase: iolG.
  Linamarin <=> Acetone cyanohydrin. Linamarin + H2O <=> Acetone cyanohydrin + beta-D-Glucose (R10040, EC 3.2.1.21). Catalysed by beta-glucosidase: L3i22_011010, L3i22_013200, L3i22_016320, L3i22_019380, L3i22_026520, L3i22_040750, bglX; beta-glucosidase: L3i22_003270, L3i22_029180, bglB, L3i22_102720.
  Propan-2-ol <=> Acetone. Propan-2-ol + NAD+ <=> Acetone + NADH + H+ (R10703, EC 1.1.1.-). Catalysed by alcohol dehydrogenase: L3i22_044820; NAD+-dependent secondary alcohol dehydrogenase Adh1: adh (L3i22_028320).
  (S)-2-Aminobutanoate <=> 2-Oxobutanoate. (S)-2-Aminobutanoate + 2-Oxoglutarate <=> 2-Oxobutanoate + L-Glutamate (R10991, EC 2.6.1.42). Catalysed by branched-chain amino acid aminotransferase: ilvE2, L3i22_096890.
  (S)-2-Aminobutanoate <=> gamma-L-Glutamyl-L-2-aminobutyrate. ATP + L-Glutamate + (S)-2-Aminobutanoate <=> ADP + Orthophosphate + gamma-L-Glutamyl-L-2-aminobutyrate (R10993, EC 6.3.2.2). Catalysed by glutamate---cysteine ligase: egtA, gshA.
  Isomaltose <=> D-Glucose. Isomaltose + H2O <=> alpha-D-Glucose + D-Glucose (R01718, EC 3.2.1.10). Catalysed by oligo-1,6-glucosidase: L3i22_091120.
  Acyl-[acyl-carrier protein] <=> Acyl phosphate. Acyl-[acyl-carrier protein] + Orthophosphate <=> Acyl phosphate + Acyl-carrier protein (R12240, EC 2.3.1.274). Catalysed by phosphate acyltransferase: L3i22_096410.
  UDP-N-acetylmuramoyl-L-alanine <=> UDP-N-acetyl-alpha-D-muramoyl-L-alanyl-L-glutamate. ATP + UDP-N-acetylmuramoyl-L-alanine + L-Glutamate <=> ADP + Orthophosphate + UDP-N-acetyl-alpha-D-muramoyl-L-alanyl-L-glutamate (R12272, EC 6.3.2.53). Catalysed by UDP-N-acetylmuramoyl-L-alanine---L-glutamate ligase: murD (L3i22_019110).
  UDP-N-acetyl-alpha-D-muramoyl-L-alanyl-L-glutamate <=> UDP-N-acetylmuramoyl-L-alanyl-D-glutamate. ATP + UDP-N-acetyl-alpha-D-muramoyl-L-alanyl-L-glutamate + H2O <=> AMP + Diphosphate + UDP-N-acetylmuramoyl-L-alanyl-D-glutamate (R12271, EC 5.1.1.23). Catalysed by UDP-N-acetyl-alpha-D-muramoyl-L-alanyl-L-glutamate epimerase: L3i22_019100.
  Daidzin <=> Daidzein. Daidzin + H2O <=> Daidzein + beta-D-Glucose (R13051, EC 3.2.1.21). Catalysed by beta-glucosidase: L3i22_011010, L3i22_013200, L3i22_016320, L3i22_019380, L3i22_026520, L3i22_040750, bglX; beta-glucosidase: L3i22_003270, L3i22_029180, bglB, L3i22_102720.
  Acyl-[acyl-carrier protein] + Malonyl-[acyl-carrier protein] <=> 3-Oxoacyl-[acyl-carrier protein] + CO2 + Acyl-carrier protein (R02768, EC 2.3.1.179). Catalysed by 3-oxoacyl-[acyl-carrier-protein] synthase II: fabF.

Other genes on the map
  desC (L3i22_072680): stearoyl-CoA desaturase [K00507; EC 1.14.19.1]
  atpB (L3i22_097760): F-type H+-transporting ATPase subunit a [K02108]
  atpF (L3i22_097740): F-type H+-transporting ATPase subunit b [K02109]
  atpE (L3i22_097750): F-type H+-transporting ATPase subunit c [K02110]
  atpA (L3i22_097720): ATP synthase subunit alpha [K02111; EC 7.1.2.2, 7.2.2.1]
  atpD (L3i22_097700): ATP synthase subunit beta [K02112; EC 7.1.2.2, 7.2.2.1]
  atpH (L3i22_097730): F-type H+-transporting ATPase subunit delta [K02113]
  atpG (L3i22_097710): F-type H+-transporting ATPase subunit gamma [K02115]
  coxA (L3i22_010090): cytochrome c oxidase subunit 1 [K02274; EC 7.1.1.9]
  coxA (L3i22_019510): cytochrome c oxidase subunit 1 [K02274; EC 7.1.1.9]
  coxA (L3i22_033910): cytochrome c oxidase subunit 1 [K02274; EC 7.1.1.9]
  coxB (L3i22_015870): cytochrome c oxidase subunit II [K02275; EC 7.1.1.9]
  L3i22_015940: hypothetical protein [K02276; EC 7.1.1.9]
  L3i22_017070: cell division protein [K03587; EC 3.4.16.4]
  L3i22_003850: hypothetical protein [K03885; EC 1.6.5.9]
  ndh (L3i22_008020): NADH dehydrogenase [K03885; EC 1.6.5.9]
  L3i22_024730: oxidoreductase [K03885; EC 1.6.5.9]
  L3i22_032300: dehydrogenase [K03885; EC 1.6.5.9]
  L3i22_058930: NADH dehydrogenase [K03885; EC 1.6.5.9]
  L3i22_079210: putative NADH dehydrogenase (NDH) [K03885; EC 1.6.5.9]
  L3i22_015960: putative ubiquinol-cytochrome c reductase cytochrome c subunit [K03889; EC 7.1.1.8]
  qcrA (L3i22_015970): ubiquinol-cytochrome c reductase iron-sulfur subunit [K03890; EC 7.1.1.8]
  qcrB (L3i22_015980): ubiquinol-cytochrome c reductase cytochrome b subunit [K03891; EC 7.1.1.8]
  pbpA (L3i22_000440): penicillin-binding protein A [K05364]
  L3i22_072720: hypothetical protein [K07258; EC 3.4.16.4]
  L3i22_089430: putative penicillin-binding protein DacB1 [K07258; EC 3.4.16.4]
  L3i22_104260: hypothetical protein [K07259; EC 3.4.16.4, 3.4.21.-]
  L3i22_014900: hypothetical protein [K07260; EC 3.4.17.14]
  L3i22_035600: lysine/ornithine N-monooxygenase [K10531; EC 1.14.13.195, 1.14.13.196]
  L3i22_066140: lysine/ornithine N-monooxygenase [K10531; EC 1.14.13.195, 1.14.13.196]
  gcvT (L3i22_065780): glycine cleavage system protein T [K15066; EC 2.1.1.341]
  L3i22_024860: membrane protein [K16937; EC 1.8.5.2]
  L3i22_044740: membrane protein [K16937; EC 1.8.5.2]
  L3i22_031470: acid phosphatase [K21302; EC 3.1.3.64]
  L3i22_015880: cytochrome c oxidase polypeptide 4 [K27109; EC 7.1.1.9]

Modules complete in this genome
  Valine/isoleucine biosynthesis, pyruvate => valine / 2-oxobutanoate => isoleucine (M00019)
  GABA (gamma-Aminobutyrate) shunt (M00027)
  Tetrahydrofolate biosynthesis, GTP => THF (M00126)
  C10-C20 isoprenoid biosynthesis, bacteria (M00364)
  C10-C20 isoprenoid biosynthesis, archaea (M00365)
  Histidine biosynthesis, PRPP => histidine (M00026)
  Ornithine biosynthesis, glutamate => ornithine (M00028)
  De novo purine biosynthesis, PRPP + glutamine => IMP (M00048)
  Adenine ribonucleotide biosynthesis, IMP => ADP,ATP (M00049)
  Guanine ribonucleotide biosynthesis, IMP => GDP,GTP (M00050)
  Pyrimidine ribonucleotide biosynthesis, UMP => UDP/UTP,CDP/CTP (M00052)
  Polyamine biosynthesis, arginine => ornithine => putrescine (M00134)
  Deoxyribonucleotide biosynthesis, ADP/GDP/CDP/UDP => dATP/dGTP/dCTP/dUTP (M00053)
  Leucine degradation, leucine => acetoacetate + acetyl-CoA (M00036)
  beta-Oxidation, acyl-CoA synthesis (M00086)
  Glucuronate degradation, glucuronate => pyruvate + glyceraldehyde-3P (M00061)
  Cysteine biosynthesis, homocysteine + serine => cysteine (M00338)
  NADH:quinone oxidoreductase, prokaryotes (M00144)
  Citrate cycle, first carbon oxidation, oxaloacetate => 2-oxoglutarate (M00010)
  Citrate cycle, second carbon oxidation, 2-oxoglutarate => oxaloacetate (M00011)
  Glyoxylate cycle (M00012)
  Glycolysis, core module involving three-carbon compounds (M00002)
  Gluconeogenesis, oxaloacetate => fructose-6P (M00003)
  Pentose phosphate pathway (Pentose phosphate cycle) (M00004)
  PRPP biosynthesis, ribose-5P => PRPP (M00005)
  Pentose phosphate pathway, oxidative phase, glucose-6P => ribulose-5P (M00006)
  Glycolysis (Embden-Meyerhof pathway), glucose => pyruvate (M00001)
  NAD biosynthesis, aspartate => quinolinate => NAD (M00115)
  Pantothenate biosynthesis, valine/L-aspartate => pantothenate (M00119)
  Pentose phosphate pathway, non-oxidative phase, fructose-6P => ribose-5P (M00007)
  Citrate cycle (TCA cycle, Krebs cycle) (M00009)
  Proline biosynthesis, glutamate => proline (M00015)
  Lysine biosynthesis, succinyl-DAP pathway, aspartate => lysine (M00016)
  Methionine biosynthesis, aspartate => homoserine => methionine (M00017)
  Threonine biosynthesis, aspartate => homoserine => threonine (M00018)
  Coenzyme A biosynthesis, pantothenate => CoA (M00120)
  Heme biosynthesis, plants and bacteria, glutamate => heme (M00121)
  Biotin biosynthesis, pimeloyl-ACP/CoA => biotin (M00123)
  C5 isoprenoid biosynthesis, non-mevalonate pathway (M00096)
  Lycopene biosynthesis, geranylgeranyl-PP => lycopene (M00097)
  Purine degradation, xanthine => urea (M00546)
  Cytochrome bc1 complex respiratory unit (M00151)
  Cytochrome c oxidase, prokaryotes (M00155)
  UDP-Glc biosynthesis, Glc => UDP-Glc (M00549)
  Glycine cleavage system (M00621)
  Galactose degradation, Leloir pathway, galactose => alpha-D-glucose-1P (M00632)
  UDP-Gal biosynthesis, Gal => UDP-Gal (M00554)
  Isoleucine biosynthesis, threonine => 2-oxobutanoate => isoleucine (M00570)
  F-type ATPase, prokaryotes and chloroplasts (M00157)
  Phosphate acetyltransferase-acetate kinase pathway, acetyl-CoA => acetate (M00579)
  Leucine biosynthesis, 2-oxoisovalerate => 2-oxoisocaproate (M00432)
  CAM (Crassulacean acid metabolism), dark (M00168)
  Pyruvate oxidation, pyruvate => acetyl-CoA (M00307)
  beta-Oxidation (M00087)
  Phosphatidylcholine (PC) biosynthesis, PE => PC (M00091)
  Phosphatidylethanolamine (PE) biosynthesis, PA => PS => PE (M00093)
  Arginine biosynthesis, ornithine => arginine (M00844)
  Siroheme biosynthesis, glutamyl-tRNA => siroheme (M00846)
  dTDP-L-Rha biosynthesis, Glc-1P => dTDP-L-Rha (M00793)
  Glycogen biosynthesis, glucose-1P => glycogen/starch (M00854)
  Lipoic acid biosynthesis, plants and bacteria, octanoyl-ACP => dihydrolipoyl-E2/H (M00881)
  Pyrimidine deoxyribonucleotide biosynthesis, UDP => dTTP (M00938)
  Proline degradation, proline => glutamate (M00970)
  Proline metabolism (M00972)
  Heme biosynthesis, bacteria, glutamyl-tRNA => coproporphyrin III => heme (M00926)
  UDP-GlcNAc biosynthesis, prokaryotes, Fru-6P => UDP-GlcNAc (M00909)
  Adenine ribonucleotide degradation, AMP => Urate (M00958)
  Pyridoxal phosphate biosynthesis, R5P + glyceraldehyde-3P + glutamine => pyridoxal-P (M00916)
  Menaquinone biosynthesis, futalosine pathway (M00930)
  UDP-MurNAc biosynthesis, Fru-6P => UDP-MurNAc (M00995)
  Ornithine-ammonia cycle (M00978)
  UDP-ManNAcA biosynthesis, UDP-GlcNAc => UDP-ManNAcA (M01014)
  GDP-Man biosynthesis, Fru-6P => GDP-Man (M01000)

Related pathways
  Glycolysis / Gluconeogenesis; Citrate cycle (TCA cycle); Pentose phosphate pathway; Pentose and glucuronate interconversions; Fructose and mannose metabolism; Galactose metabolism; Ascorbate and aldarate metabolism; Fatty acid biosynthesis; Fatty acid degradation; Ubiquinone and other terpenoid-quinone biosynthesis; Oxidative phosphorylation; Arginine biosynthesis; Purine metabolism; Pyrimidine metabolism; Alanine, aspartate and glutamate metabolism; Tetracycline biosynthesis; Glycine, serine and threonine metabolism; Monobactam biosynthesis; Cysteine and methionine metabolism; Valine, leucine and isoleucine degradation; Valine, leucine and isoleucine biosynthesis; Lysine biosynthesis; Lysine degradation; Penicillin and cephalosporin biosynthesis; Arginine and proline metabolism; Carbapenem biosynthesis; Histidine metabolism; Tyrosine metabolism; Phenylalanine metabolism; Chlorocyclohexane and chlorobenzene degradation; Benzoate degradation; Fluorobenzoate degradation; Tryptophan metabolism; Phenylalanine, tyrosine and tryptophan biosynthesis; Novobiocin biosynthesis; Phenazine biosynthesis; beta-Alanine metabolism; Taurine and hypotaurine metabolism; Phosphonate and phosphinate metabolism; Selenocompound metabolism; Cyanoamino acid metabolism; D-Amino acid metabolism; Glutathione metabolism; Starch and sucrose metabolism; Other glycan degradation; Other types of O-glycan biosynthesis; Mannose type O-glycan biosynthesis; Amino sugar and nucleotide sugar metabolism; Streptomycin biosynthesis; Polyketide sugar unit biosynthesis; Acarbose and validamycin biosynthesis; O-Antigen nucleotide sugar biosynthesis; Exopolysaccharide biosynthesis; Peptidoglycan biosynthesis; Teichoic acid biosynthesis; Glycerolipid metabolism; Inositol phosphate metabolism; Glycerophospholipid metabolism; alpha-Linolenic acid metabolism; Sphingolipid metabolism; Pyruvate metabolism; Dioxin degradation; Xylene degradation; Toluene degradation; Polycyclic aromatic hydrocarbon degradation; Chloroalkane and chloroalkene degradation; Naphthalene degradation; Aminobenzoate degradation; Glyoxylate and dicarboxylate metabolism; Nitrotoluene degradation; Propanoate metabolism; Styrene degradation; Butanoate metabolism; C5-Branched dibasic acid metabolism; One carbon pool by folate; Methane metabolism; Thiamine metabolism; Riboflavin metabolism; Vitamin B6 metabolism; Nicotinate and nicotinamide metabolism; Pantothenate and CoA biosynthesis; Biotin metabolism; Lipoic acid metabolism; Folate biosynthesis; Atrazine degradation; Porphyrin metabolism; Terpenoid backbone biosynthesis; Limonene degradation; Carotenoid biosynthesis; Pinene, camphor and geraniol degradation; Nitrogen metabolism; Sulfur metabolism; Caprolactam degradation; Degradation of flavonoids; Steroid degradation; Biosynthesis of various other secondary metabolites; Biosynthesis of various antibiotics; Biosynthesis of various plant secondary metabolites; Biosynthesis of unsaturated fatty acids; Biosynthesis of siderophore group nonribosomal peptides; Biosynthesis of vancomycin group antibiotics; Biosynthesis of type II polyketide backbone; Biosynthesis of type II polyketide products; Biosynthesis of enediyne antibiotics
